Nitrogen metabolism in Prevotella sp. CAG:755 (metagenomic species pangenome msp_0726)
Subsystem of Gut microbiome atlas model msp_0726, a genome-scale metabolic model of Prevotella sp. CAG:755 (metagenomic species pangenome msp_0726). It holds 4 reactions.
The model file names no subsystems; reactions are grouped by the subsystem or pathway that their identifiers have in BiGG, VMH, KEGG or MetaCyc, so a group may be only a fragment of its pathway.

reaction | equation | compartment | EC | gene rule | PMID
rxn00102: Carbonic acid hydro-lyase | H+ + H2CO3 ⇌ H2O + CO2 | cytosol | 4.2.1.1 | - | -
rxn00109: Ammonia:(acceptor) oxidoreductase | NADH + 2 H+ + Hydroxylamine → H2O + NAD + NH3 | cytosol | 1.7.1.10, 1.7.99.1 | - | -
rxn00388: Nitrile aminohydrolase | 2 H2O + R-CN ⇌ NH3 + Carboxylic acid | cytosol | 3.5.5.1, 3.5.5.2, 3.5.5.5, 3.5.5.7 | - | -
rxn01016: ATP:carbamate phosphotransferase | ADP + Carbamoylphosphate → ATP + H+ + Carbamate | cytosol | 2.7.2.2 | - | -